One subsystem of AGORA2 Bacillus cereus VD021, a genome-scale metabolic model of Bacillus cereus VD021, version 2.01: 83 reactions and 67 genes.

1. R07384
   CMP + 2 H+ + Plasmenylethanolamine <-> 1-Alkenyl-2-acylglycerol + CDP-ethanolamine(1-)  (cytosol)
   Genes: IIC_RS02720 or WP_002014738.1

2. Plasmenylethanolamine ethanolamine phosphohydrolase
   H2O + Plasmenylethanolamine <-> 1-Alkenyl-2-acylglycerol + O-phosphonatoethanaminium(1-)  (cytosol)
   Genes: WP_002029789.1

3. CDP-glycerol polyglycerophosphate glycerophosphotransferase
   N-Acetyl-beta-D-mannosaminyl-1,4-N-acetyl-D- glucosaminyldiphosphoundecaprenol + 45 CDPglycerol <-> 45 CMP + 45 H+ + Prenol-45n teichoic acid  (cytosol)

4. D-alanine-polyphosphoribitol ligase
   45 D-alanine + 45 ATP + Prenol-45n teichoic acid -> 45 AMP + 45 H2O + 45 Diphosphate + Prenol-45n teichoic acid-alanine substituted  (cytosol)
   Genes: (IIC_RS10710 or IIC_RS07775) and IIC_RS10695 and IIC_RS10700 and (IIC_RS10705 or IIC_RS22845 or WP_002035156.1 or WP_002011622.1)

5. Teichoic acid D-alanine substituted export
   Peptidoglycan polymer (n-1 subunits) + Prenol-45n teichoic acid-alanine substituted <-> glycerol teichoic acid (n=45), linked, D-ala substituted + Undecaprenyl phosphate  (cytosol)

6. UDP-N-acetylglucosamine:undecaprenylphosphate N-acetylglucosamine -1-phosphate transferase, EC 2.7.8.33
   UDP-N-acetyl-alpha-D-glucosamine(2-) + Undecaprenyl phosphate -> UMP + Undecaprenyl diphospho N-acetyl-glucosamine  (cytosol)
   Genes: IIC_RS19940

7. Minor teichoic acid synthesis (n=30)
   H2O + 30 UDP-N-acetyl-D-galactosamine(2-) + 30 UDPglucose <-> minor teichoic acid (acetylgalactosamine glucose phosphate, n=30) + 30 UDP + 30 UMP  (cytosol)

8. teichuronic acid n=45 unlinked GalNAc-GlcA repeated
   45 UDP-N-acetyl-D-galactosamine(2-) + 45 UDP-D-glucuronate <-> 45 H+ + teichuronic acid (GlcA + GalNac, 45 repeating unit) + 45 UDP + 45 UMP  (cytosol)
   Genes: unknown genes and (IIC_RS09635 or IIC_RS22990) and IIC_RS09630

9. phospho-N-acetylmuramoyl-pentapeptide-transferase (gamma-glutamate), EC 2.7.8.13
   UDP-N-acetylmuramoyl-L-alanyl-gamma-D-glutamyl-L-lysyl-D-alanyl-D-alanine + Undecaprenyl phosphate -> Undecaprenyl-diphospho-N-acetylmuramoyl-L-alanyl-gamma-D-glutamyl-L-lysyl-D-alanyl-D-alanine + UMP  (cytosol)
   Genes: IIC_RS02720 or WP_002014738.1

10. UDP-N-acetylglucosamine-N-acetylmuramyl-(pentapeptide)pyrophosphoryl-undecaprenol N-acetylglucosamine transferase, EC 2.4.1.227
   Undecaprenyl-diphospho-N-acetylmuramoyl-L-alanyl-gamma-D-glutamyl-L-lysyl-D-alanyl-D-alanine + UDP-N-acetyl-alpha-D-glucosamine(2-) -> H+ + Undecaprenyl-diphospho-N-acetylmuramoyl-(N-acetylglucosamine)-L-alanyl-gamma-D-glutamyl-L-lysyl-D-alanyl-D-alanine + UDP  (cytosol)
   Genes: IIC_RS01025 or WP_002088269.1 or IIC_RS03820 or WP_002167670.1 or IIC_RS02735 or WP_016100786.1

11. glutamine synthetase (uaaGgla), EC 6.3.1.2
   ATP + Ammonium + Undecaprenyl-diphospho-N-acetylmuramoyl-(N-acetylglucosamine)-L-alanyl-gamma-D-glutamyl-L-lysyl-D-alanyl-D-alanine -> ADP + H+ + phosphate + Undecaprenyl-diphospho-N-acetylmuramoyl-(N-acetylglucosamine)-L-alanyl-D-isoglutaminyl-L-lysyl-D-alanyl-D-alanine  (cytosol)
   Genes: IIC_RS04060

12. phospho-N-acetylmuramoyl-pentapeptide-transferase (meso-2,6-diaminopimelate), EC 2.7.8.13
   Undecaprenyl phosphate + UDP-N-acetylmuramoyl-L-alanyl-D-glutamyl-meso-2,6-diaminopimeloyl-D-alanyl-D-alanine -> Undecaprenyl-diphospho-N-acetylmuramoyl-L-alanyl-D-glutamyl-meso-2,6-diaminopimeloyl-D-alanyl-D-alanine + UMP  (cytosol)
   Genes: WP_002014738.1 or IIC_RS02720

13. UDP-N-acetylglucosamine-N-acetylmuramyl-(pentapeptide)pyrophosphoryl-undecaprenol N-acetylglucosamine transferase, EC 2.4.1.227
   UDP-N-acetyl-alpha-D-glucosamine(2-) + Undecaprenyl-diphospho-N-acetylmuramoyl-L-alanyl-D-glutamyl-meso-2,6-diaminopimeloyl-D-alanyl-D-alanine -> H+ + Undecaprenyl-diphospho-N-acetylmuramoyl-(N-acetylglucosamine)-L-ala-D-glu-meso-2,6-diaminopimeloyl-D-ala-D-ala + UDP  (cytosol)
   Genes: IIC_RS01025 or WP_002167670.1 or IIC_RS02735 or WP_016100786.1 or WP_002088269.1 or IIC_RS03820

14. glutamine synthetase (uaagmda), EC 6.3.1.2
   ATP + Ammonium + Undecaprenyl-diphospho-N-acetylmuramoyl-(N-acetylglucosamine)-L-ala-D-glu-meso-2,6-diaminopimeloyl-D-ala-D-ala -> ADP + H+ + phosphate + Undecaprenyl-diphospho-N-acetylmuramoyl-(N-acetylglucosamine)-L-alanyl-D-glutaminyl-meso-2,6-diaminopimeloyl-D-alanyl-D-alanine  (cytosol)
   Genes: IIC_RS04060

15. Peptidoglycan subunit synthesis
   Peptidoglycan polymer (n-1 subunits) + H+ + Undecaprenyl-diphospho-N-acetylmuramoyl-(N-acetylglucosamine)-L-ala-D-glu-meso-2,6-diaminopimeloyl-D-ala-D-ala -> Peptidoglycan polymer (n subunits) + CO2 + Undecaprenyl diphosphate  (cytosol)
   Genes: IIC_RS12155 or IIC_RS24595 or IIC_RS10295 or IIC_RS20800 or IIC_RS09815

16. undecaprenyl-diphosphatase, EC 3.6.1.27
   H2O + Undecaprenyl diphosphate -> H+ + phosphate + Undecaprenyl phosphate  (cytosol)
   Genes: IIC_RS10640 or WP_002030627.1 or IIC_RS15590 or WP_016102573.1 or WP_002141978.1 or IIC_RS14465

17. Teichoic acid glucose substituted export
   Peptidoglycan polymer (n-1 subunits) + Prenol-45n teichoic acid-glucose substituted <-> glycerol teichoic acid (n=45), linked, glucose substituted + Undecaprenyl phosphate  (cytosol)

18. Teichoic acid unsubstituted export
   Peptidoglycan polymer (n-1 subunits) + Prenol-45n teichoic acid <-> glycerol teichoic acid (n=45), linked, unsubstituted + Undecaprenyl phosphate  (cytosol)

19. Polyglycerol-phosphate alpha-glucosyltransferase
   Prenol-45n teichoic acid + 45 UDPglucose <-> 45 H+ + Prenol-45n teichoic acid-glucose substituted + 45 UDP  (cytosol)
   Genes: IIC_RS21035

20. Ethanolamine ammonia-lyase, EC 4.3.1.7
   Ethanolamine -> Acetaldehyde + Ammonium  (cytosol)
   Genes: IIC_RS28760 or WP_002139387.1

21. glucosamine-1-phosphate N-acetyltransferase, EC 2.3.1.157
   Acetyl-CoA + D-Glucosamine 1-phosphate -> N-Acetyl-D-glucosamine 1-phosphate + CoA + H+  (cytosol)
   Genes: 1053224.3.4252_5_4.peg

22. glutamine synthetase (uaaAgld), EC 6.3.1.2
   ATP + Ammonium + Undecaprenyl-diphospho-N-acetylmuramoyl-(N-acetylglucosamine)-L-alanyl-D-glutamyl-L-lysyl-D-alanyl-D-alanine -> ADP + H+ + phosphate + Undecaprenyl-diphospho-N-acetylmuramoyl-(N-acetylglucosamine)-L-alanyl-D-glutaminyl-L-lysyl-D-alanyl-D-alanine  (cytosol)
   Genes: IIC_RS04060

23. Hexadecanoyl(palmitoyl)-glycerol-3-phosphate O-acyltransferase
   Glycerol 3-phosphate + fa6coa,Iso-C16:0 CoA Isohexadecanoyl-CoA <-> 1-hexadecanoyl-sn-glycerol 3-phosphate + CoA  (cytosol)
   Genes: (WP_002014306.1 or WP_002085555.1) or (IIC_RS04510 and IIC_RS03030)

24. isoheptadecanoyl-UDP-glucosyltransferase (monoglucosyl)
   1,2-Diisoheptadecanoyl-sn-glycerol + UDPglucose <-> H+ + Monoglucosyl-1,2 diisoheptadecanoylglycerol + UDP  (cytosol)
   Genes: IIC_RS29620

25. isoheptadecanoyl-UDP-glucosyltransferase (diglucosyl)
   Monoglucosyl-1,2 diisoheptadecanoylglycerol + UDPglucose <-> Diglucosyl-1,2 diisoheptadecanoylglycerol + H+ + UDP  (cytosol)
   Genes: IIC_RS29620

26. isoheptadecanoyl-lipoteichoic acid synthesis (n=24), linked, unsubstituted, EC 2.7.8.12
   24 CDPglycerol + Diglucosyl-1,2 diisoheptadecanoylglycerol <-> 24 CMP + 24 H+ + Isoheptadecanoyllipoteichoic acid (n=24), linked, unsubstituted  (cytosol)

27. Isoheptadecanoyl-lipoteichoic acid synthesis n=24 linked glucose substituted
   Isoheptadecanoyllipoteichoic acid (n=24), linked, unsubstituted + 24 UDPglucose <-> 24 H+ + Isoheptadecanoyllipoteichoic acid (n=24), linked, glucose substituted + 24 UDP  (cytosol)
   Genes: IIC_RS21035

28. Isoheptadecanoyl-lipoteichoic acid synthesis n=24 unlinked D-alanine substituted
   24 D-alanine + 24 ATP + Isoheptadecanoyllipoteichoic acid (n=24), linked, unsubstituted -> 24 AMP + 24 H2O + Isoheptadecanoyllipoteichoic acid (n=24), linked, D-alanine substituted + 24 Diphosphate  (cytosol)
   Genes: IIC_RS10710 or IIC_RS07775

29. isoheptadecanoyl-lipoteichoic acid synthesis (n=24), linked, N-acetylglucosamine substituted, EC 2.7.8.-
   Isoheptadecanoyllipoteichoic acid (n=24), linked, unsubstituted + 24 UDP-N-acetyl-alpha-D-glucosamine(2-) <-> 24 H+ + Isoheptadecanoyllipoteichoic acid (n=24), linked, N-acetyl-D-glucosamine + 24 UDP  (cytosol)
   Genes: IIC_RS19940

30. isopentadecanoyl-UDP-glucosyltransferase (monoglucosyl)
   1,2-Diisopentadecanoyl-sn-glycerol + UDPglucose <-> H+ + Monoglucosyl-1,2 diisopentadecanoylglycerol + UDP  (cytosol)
   Genes: IIC_RS29620

31. isopentadecanoyl-UDP-glucosyltransferase (diglucosyl)
   Monoglucosyl-1,2 diisopentadecanoylglycerol + UDPglucose <-> Diglucosyl-1,2 diisopentadecanoylglycerol + H+ + UDP  (cytosol)
   Genes: IIC_RS29620

32. isotetradecanoyl-UDP-glucosyltransferase (monoglucosyl)
   1,2-Diisotetradecanoyl-sn-glycerol + UDPglucose <-> H+ + Monoglucosyl-1,2 diisotetradecanoylglycerol + UDP  (cytosol)
   Genes: IIC_RS29620

33. isotetradecanoyl-UDP-glucosyltransferase (diglucosyl)
   Monoglucosyl-1,2 diisotetradecanoylglycerol + UDPglucose <-> Diglucosyl-1,2 diisotetradecanoylglycerol + H+ + UDP  (cytosol)
   Genes: IIC_RS29620

34. isohexadecanoyl-UDP-glucosyltransferase (monoglucosyl)
   1,2-Diisohexadecanoyl-sn-glycerol + UDPglucose <-> H+ + Monoglucosyl-1,2 diisohexadecanoylglycerol + UDP  (cytosol)
   Genes: IIC_RS29620

35. isohexadecanoyl-UDP-glucosyltransferase (diglucosyl)
   Monoglucosyl-1,2 diisohexadecanoylglycerol + UDPglucose <-> Diglucosyl-1,2 diisohexadecanoylglycerol + H+ + UDP  (cytosol)
   Genes: IIC_RS29620

36. Myristoyl-UDP-glucosyltransferase monoglucosyl
   1,2-Diacyl-sn-glycerol (ditetradecanoyl, n-C14:0) + UDPglucose <-> H+ + Monoglucosyl-1,2 dimyristoylglycerol + UDP  (cytosol)
   Genes: IIC_RS29620

37. Myristoyl-UDP-glucosyltransferase diglucosyl
   Monoglucosyl-1,2 dimyristoylglycerol + UDPglucose <-> Diglucosyl-1,2 dimyristoylglycerol + H+ + UDP  (cytosol)
   Genes: IIC_RS29620

38. dTDP-4-oxo-2,6-dideoxy-D-glucose 3,5-epimerase
   dTDP-4-oxo-2,6-dideoxy-D-glucose <-> dTDP-4-oxo-2,6-dideoxy-L-mannose  (cytosol)
   Genes: IIC_RS07555

39. dTDP-4-oxo-2,6-dideoxy-L-glucose epimerase
   dTDP-4-oxo-2,6-dideoxy-alpha-D-glucose <-> dTDP-4-oxo-2,6-dideoxy-L-glucose  (cytosol)
   Genes: IIC_RS07555

40. phosphoglucosamine mutase, EC 5.4.2.10
   D-Glucosamine 1-phosphate <-> D-Glucosamine 6-phosphate  (cytosol)
   Genes: 1053224.3.5920_3.peg

41. Palmitoyl-UDP-glucosyltransferase monoglucosyl
   1,2-Diacyl-sn-glycerol (dihexadecanoyl, n-C16:0) + UDPglucose <-> H+ + Monoglucosyl-1,2 dipalmitoylglycerol + UDP  (cytosol)
   Genes: IIC_RS29620

42. Palmitoyl-UDP-glucosyltransferase diglucosyl
   Monoglucosyl-1,2 dipalmitoylglycerol + UDPglucose <-> Diglucosyl-1,2 dipalmitoylglycerol + H+ + UDP  (cytosol)
   Genes: IIC_RS29620

43. Stearoyl-glycerol-3-phosphate O-acyltransferase
   Glycerol 3-phosphate + Stearoyl-CoA (n-C18:0CoA) -> 1-octadecanoyl-sn-glycerol 3-phosphate + CoA  (cytosol)
   Genes: (WP_002085555.1 or WP_002014306.1) or (IIC_RS04510 and IIC_RS03030)

44. Stearoyl-UDP-glucosyltransferase monoglucosyl
   1,2-Diacyl-sn-glycerol (dioctadecanoyl, n-C18:0) + UDPglucose -> H+ + Monoglucosyl-1,2 distearoylglycerol + UDP  (cytosol)
   Genes: IIC_RS29620

45. Stearoyl-UDP-glucosyltransferase diglucosyl
   Monoglucosyl-1,2 distearoylglycerol + UDPglucose -> Diglucosyl-1,2 distearoylglycerol + H+ + UDP  (cytosol)
   Genes: IIC_RS29620

46. stearoyl-lipoteichoic acid synthesis (n=24), linked, unsubstituted, EC 2.7.8.12
   24 CDPglycerol + Diglucosyl-1,2 distearoylglycerol <-> 24 CMP + 24 H+ + Stearoyllipoteichoic acid (n=24), linked, unsubstituted  (cytosol)

47. Stearoyl-lipoteichoic acsd synthesis n=24 linked glucose substituted
   Stearoyllipoteichoic acid (n=24), linked, unsubstituted + 24 UDPglucose <-> 24 H+ + Stearoyllipoteichoic acid (n=24), linked, glucose substituted + 24 UDP  (cytosol)
   Genes: IIC_RS21035

48. Stearoyl-lipoteichoic acid synthesis n=24 unlinked D-alanine substituted
   24 D-alanine + 24 ATP + Stearoyllipoteichoic acid (n=24), linked, unsubstituted -> 24 AMP + 24 H2O + 24 Diphosphate + Stearoyllipoteichoic acid (n=24), linked, D-alanine substituted  (cytosol)
   Genes: IIC_RS07775 or IIC_RS10710

49. stearoyl-lipoteichoic acid synthesis (n=24), linked, N-acetylglucosamine substituted, EC 2.7.8.-
   Stearoyllipoteichoic acid (n=24), linked, unsubstituted + 24 UDP-N-acetyl-alpha-D-glucosamine(2-) <-> 24 H+ + Stearoyllipoteichoic acid (n=24), linked, N-acetyl-D-glucosamine + 24 UDP  (cytosol)
   Genes: IIC_RS19940

50. Tetradecanoyl-CoA(myristoyl)-glycerol-3-phosphate O-acyltransferase
   Glycerol 3-phosphate + Tetradecanoyl-CoA (n-C14:0CoA) <-> 1-tetradecanoyl-sn-glycerol 3-phosphate + CoA  (cytosol)
   Genes: (WP_002014306.1 or WP_002085555.1) or (IIC_RS03030 and IIC_RS04510)

51. dTDP-4-amino-4,6-dideoxy-D-glucose transaminase, EC 2.6.1.59
   dTDP-4-dehydro-6-deoxy-alpha-D-glucose(2-) + L-glutamate -> 2-Oxoglutarate + dTDP-4-amino-4,6-dideoxy-D-galactose  (cytosol)
   Genes: IIC_RS23970

52. dTDP-4-amino-4,6-dideoxy-D-glucose ammonia-lyase(dTDP-3-oxo-4,6-dideoxy-D-glucose-forming)
   dTDP-4-amino-4,6-dideoxy-D-galactose <-> dTDP-3-oxo-4,6-dideoxy-D-glucose + Ammonium  (cytosol)
   Genes: WP_001225455.1 or WP_016101722.1 or IIC_RS13310

53. DTDP-4-Dehydrorhamnose 3, 5-Epimerase, EC 5.1.3.13
   dTDP-4-dehydro-6-deoxy-alpha-D-glucose(2-) -> dTDP-4-dehydro-6-deoxy-L-mannose(2-)  (cytosol)
   Genes: WP_002011381.1 or IIC_RS11465

54. anteisoheptadecanoyl-lipoteichoic acid synthesis (n=24), linked, unsubstituted, EC 2.7.8.12
   24 CDPglycerol + Diglucosyl-1,2 dianteisoheptadecanoylglycerol <-> Anteisoheptadecanoyllipoteichoic acid (n=24), linked, unsubstituted + 24 CMP + 24 H+  (cytosol)

55. Anteisoheptadecanoyl-lipoteichoic acid synthesis n=24 linked glucose substituted
   Anteisoheptadecanoyllipoteichoic acid (n=24), linked, unsubstituted + 24 UDPglucose <-> Anteisoheptadecanoyllipoteichoic acid (n=24), linked, glucose substituted + 24 H+ + 24 UDP  (cytosol)
   Genes: IIC_RS21035

56. Anteisoheptadecanoyl-lipoteichoic acid synthesis n=24 unlinked D-alanine substituted
   Anteisoheptadecanoyllipoteichoic acid (n=24), linked, unsubstituted + 24 D-alanine + 24 ATP -> Anteisoheptadecanoyllipoteichoic acid (n=24), linked, D-alanine substituted + 24 AMP + 24 H2O + 24 Diphosphate  (cytosol)
   Genes: IIC_RS07775 or IIC_RS10710

57. anteisoheptadecanoyl-lipoteichoic acid synthesis (n=24), linked, N-acetylglucosamine substituted, EC 2.7.8.-
   Anteisoheptadecanoyllipoteichoic acid (n=24), linked, unsubstituted + 24 UDP-N-acetyl-alpha-D-glucosamine(2-) <-> Anteisoheptadecanoyllipoteichoic acid (n=24), linked, N-acetyl-D-glucosamine + 24 H+ + 24 UDP  (cytosol)
   Genes: IIC_RS19940

58. Myristoyl-lipoteichoic acid synthesis n=24 linked glucose substituted
   Myristoyllipoteichoic acid (n=24), linked, unsubstituted + 24 UDPglucose <-> 24 H+ + Myristoyllipoteichoic acid (n=24), linked, glucose substituted + 24 UDP  (cytosol)
   Genes: IIC_RS21035

59. Palmitoyl-lipoteichoic acid synthesis n=24 linked glucose substituted
   Palmitoyllipoteichoic acid (n=24), linked, unsubstituted + 24 UDPglucose <-> 24 H+ + Palmitoyllipoteichoic acid (n=24), linked, glucose substituted + 24 UDP  (cytosol)
   Genes: IIC_RS21035

60. Anteisopentadecanoyl-lipoteichoic acid synthesis n=24 linked glucose substituted
   Anteisopentadecanoyllipoteichoic acid (n=24), linked, unsubstituted + 24 UDPglucose <-> Anteisopentadecanoyllipoteichoic acid (n=24), linked, glucose substituted + 24 H+ + 24 UDP  (cytosol)
   Genes: IIC_RS21035

61. Isotetradecanoyl-lipoteichoic acid synthesis n=24 linked glucose substituted
   Isotetradecanoyllipoteichoic acid (n=24), linked, unsubstituted + 24 UDPglucose <-> 24 H+ + Isotetradecanoyllipoteichoic acid (n=24), linked, glucose substituted + 24 UDP  (cytosol)
   Genes: IIC_RS21035

62. Isopentadecanoyl-lipoteichoic acid synthesis n=24 linked glucose substituted
   Isopentadecanoyllipoteichoic acid (n=24), linked, unsubstituted + 24 UDPglucose <-> 24 H+ + Isopentadecanoyllipoteichoic acid (n=24), linked, glucose substituted + 24 UDP  (cytosol)
   Genes: IIC_RS21035

63. Isohexadecanoyl-lipoteichoic acid synthesis n=24 linked glucose substituted
   Isohexadecanoyllipoteichoic acid (n=24), linked, unsubstituted + 24 UDPglucose <-> 24 H+ + Isohexadecanoyllipoteichoic acid (n=24), linked, glucose substituted + 24 UDP  (cytosol)
   Genes: IIC_RS21035

64. Myristoyl-lipoteichoic acid synthesis n=24 unlinked D-alanine substituted
   24 D-alanine + 24 ATP + Myristoyllipoteichoic acid (n=24), linked, unsubstituted -> 24 AMP + 24 H2O + Myristoyllipoteichoic acid (n=24), linked, D-alanine substituted + 24 Diphosphate  (cytosol)
   Genes: IIC_RS10710 or IIC_RS07775

65. Palmitoyl-lipoteichoic acid synthesis n=24 unlinked D-alanine substituted
   24 D-alanine + 24 ATP + Palmitoyllipoteichoic acid (n=24), linked, unsubstituted -> 24 AMP + 24 H2O + Palmitoyllipoteichoic acid (n=24), linked, D-alanine substituted + 24 Diphosphate  (cytosol)
   Genes: IIC_RS10710 or IIC_RS07775

66. Anteisopentadecanoyl-lipoteichoic acid synthesis n=24 unlinked D-alanine substituted
   Anteisopentadecanoyllipoteichoic acid (n=24), linked, unsubstituted + 24 D-alanine + 24 ATP -> Anteisopentadecanoyllipoteichoic acid (n=24), linked, D-alanine substituted + 24 AMP + 24 H2O + 24 Diphosphate  (cytosol)
   Genes: IIC_RS10710 or IIC_RS07775

67. Isotetradecanoyl-lipoteichoic acid synthesis n=24 unlinked D-alanine substituted
   24 D-alanine + 24 ATP + Isotetradecanoyllipoteichoic acid (n=24), linked, unsubstituted -> 24 AMP + 24 H2O + Isotetradecanoyllipoteichoic acid (n=24), linked, D-alanine substituted + 24 Diphosphate  (cytosol)
   Genes: IIC_RS07775 or IIC_RS10710

68. Isopentadecanoyl-lipoteichoic acid synthesis n=24 unlinked D-alanine substituted
   24 D-alanine + 24 ATP + Isopentadecanoyllipoteichoic acid (n=24), linked, unsubstituted -> 24 AMP + 24 H2O + Isopentadecanoyllipoteichoic acid (n=24), linked, D-alanine substituted + 24 Diphosphate  (cytosol)
   Genes: IIC_RS07775 or IIC_RS10710

69. Isohexadecanoyl-lipoteichoic acid synthesis n=24 unlinked D-alanine substituted
   24 D-alanine + 24 ATP + Isohexadecanoyllipoteichoic acid (n=24), linked, unsubstituted -> 24 AMP + 24 H2O + Isohexadecanoyllipoteichoic acid (n=24), linked, D-alanine substituted + 24 Diphosphate  (cytosol)
   Genes: IIC_RS10710 or IIC_RS07775

70. myristoyl-lipoteichoic acid synthesis (n=24), linked, N-acetylglucosamine substituted, EC 2.7.8.-
   Myristoyllipoteichoic acid (n=24), linked, unsubstituted + 24 UDP-N-acetyl-alpha-D-glucosamine(2-) <-> 24 H+ + Myristoyllipoteichoic acid (n=24), linked, N-acetyl-D-glucosamine + 24 UDP  (cytosol)
   Genes: IIC_RS19940

71. palmitoyl-lipoteichoic acid synthesis (n=24), linked, N-acetylglucosamine substituted, EC 2.7.8.-
   Palmitoyllipoteichoic acid (n=24), linked, unsubstituted + 24 UDP-N-acetyl-alpha-D-glucosamine(2-) <-> 24 H+ + Palmitoyllipoteichoic acid (n=24), linked, N-acetyl-D-glucosamine + 24 UDP  (cytosol)
   Genes: IIC_RS19940

72. anteisopentadecanoyl-lipoteichoic acid synthesis (n=24), linked, N-acetylglucosamine substituted, EC 2.7.8.-
   Anteisopentadecanoyllipoteichoic acid (n=24), linked, unsubstituted + 24 UDP-N-acetyl-alpha-D-glucosamine(2-) <-> Anteisopentadecanoyllipoteichoic acid (n=24), linked, N-acetyl-D-glucosamine + 24 H+ + 24 UDP  (cytosol)
   Genes: IIC_RS19940

73. isotetradecanoyl-lipoteichoic acid synthesis (n=24), linked, N-acetylglucosamine substituted, EC 2.7.8.-
   Isotetradecanoyllipoteichoic acid (n=24), linked, unsubstituted + 24 UDP-N-acetyl-alpha-D-glucosamine(2-) <-> 24 H+ + Isotetradecanoyllipoteichoic acid (n=24), linked, N-acetyl-D-glucosamine + 24 UDP  (cytosol)
   Genes: IIC_RS19940

74. isopentadecanoyl-lipoteichoic acid synthesis (n=24), linked, N-acetylglucosamine substituted, EC 2.7.8.-
   Isopentadecanoyllipoteichoic acid (n=24), linked, unsubstituted + 24 UDP-N-acetyl-alpha-D-glucosamine(2-) <-> 24 H+ + Isopentadecanoyllipoteichoic acid (n=24), linked, N-acetyl-D-glucosamine + 24 UDP  (cytosol)
   Genes: IIC_RS19940

75. isohexadecanoyl-lipoteichoic acid synthesis (n=24), linked, N-acetylglucosamine substituted, EC 2.7.8.-
   Isohexadecanoyllipoteichoic acid (n=24), linked, unsubstituted + 24 UDP-N-acetyl-alpha-D-glucosamine(2-) <-> 24 H+ + Isohexadecanoyllipoteichoic acid (n=24), linked, N-acetyl-D-glucosamine + 24 UDP  (cytosol)
   Genes: IIC_RS19940

76. UDP-N-acetylenolpyruvoylglucosamine reductase, EC 1.1.1.158
   H+ + NADPH + UDP-N-acetyl-3-O-(1-carboxyvinyl)-D-glucosamine -> NADP+ + UDP-N-acetylmuramate  (cytosol)
   Genes: WP_002141107.1 or IIC_RS02740 or IIC_RS27180 or WP_002033752.1 or WP_002034675.1 or IIC_RS19455

77. UDP-N-acetylmuramoyl-L-alanine synthetase, EC 6.3.2.8
   L-alanine + ATP + UDP-N-acetylmuramate -> ADP + H+ + phosphate + UDP-N-acetylmuramoyl-L-alanine  (cytosol)
   Genes: IIC_RS25755 or WP_002033858.1

78. UDP-N-acetylmuramoyl-L-alanyl-D-glutamate synthetase, EC 6.3.2.9
   ATP + D-Glutamate + UDP-N-acetylmuramoyl-L-alanine -> ADP + H+ + phosphate + UDP-N-acetylmuramoyl-L-alanyl-D-glutamate  (cytosol)
   Genes: WP_002142942.1 or IIC_RS02725

79. UDP-N-acetylmuramoyl-L-alanyl-D-glutamate:L-lysine ligase
   ATP + L-lysine + UDP-N-acetylmuramoyl-L-alanyl-D-glutamate <-> ADP + H+ + phosphate + UDP-N-acetylmuramoyl-L-alanyl-alpha-D-glutamyl-L-lysine  (cytosol)
   Genes: WP_002034038.1 or IIC_RS00970

80. UDP-N-acetylmuramoyl-L-alanyl-D-glutamyl-meso-2,6-diaminopimelate synthetase, EC 6.3.2.13
   meso-2,6-Diaminoheptanedioate + ATP + UDP-N-acetylmuramoyl-L-alanyl-D-glutamate -> ADP + H+ + phosphate + UDP-N-acetylmuramoyl-L-alanyl-D-gamma-glutamyl-meso-2,6-diaminopimelate  (cytosol)
   Genes: IIC_RS02715

81. UDP-N-acetylmuramoyl-L-alanyl-D-glutamyl-meso-2,6-diaminopimeloyl-D-alanyl-D-alanine synthetase, EC 6.3.2.15
   D-Alanyl-D-alanine + ATP + UDP-N-acetylmuramoyl-L-alanyl-D-gamma-glutamyl-meso-2,6-diaminopimelate -> ADP + H+ + phosphate + UDP-N-acetylmuramoyl-L-alanyl-D-glutamyl-meso-2,6-diaminopimeloyl-D-alanyl-D-alanine  (cytosol)

82. Undecaprenyl diphosphate synthase, EC 2.5.1.31
   Farnesyl diphosphate + 8 Isopentenyl diphosphate -> 8 Diphosphate + Undecaprenyl diphosphate  (cytosol)
   Genes: IIC_RS22360 or IIC_RS03180

83. URFGTT, EC 2.1.1.-
   2-Octaprenyl-6-methoxy-1,4-benzoquinone + S-Adenosyl-L-methionine -> 2-Octaprenyl-3-methyl-6-methoxy-1,4-benzoquinone + S-Adenosyl-L-homocysteine + H+  (cytosol)
   Genes: 1053224.3.1868_13.peg or 1053224.3.3502_13.peg

Subsystem: Cell wall biosynthesis